AGORA2 Escherichia coli MS 115 1: Transport, periplasmatic (part 5 of 6)
Organism: Escherichia coli MS 115 1
1144 reactions.

reaction | equation | compartment | EC | gene rule | PMID
MOPS transport via ABC system, periplasmatic | ATP [cytosol] + H2O [cytosol] + 3-(n-Morpholino)Propanesulfonic Acid [periplasm] → ADP [cytosol] + H+ [cytosol] + 3-(n-Morpholino)Propanesulfonic Acid [cytosol] + phosphate [cytosol] | several | - | - | -
Menaquinone 7 secretion, periplasmatic | Menaquinone 7 [cytosol] → Menaquinone 7 [periplasm] | several | - | - | -
Menaquinone 7 diffusion extracellular to periplasm | Menaquinone 7 [extracellular space] ⇌ Menaquinone 7 [periplasm] | several | - | - | -
Morphine 3-Glucuronide diffusion extracellular to periplasm | Morphine 3-Glucuronide [extracellular space] ⇌ Morphine 3-Glucuronide [periplasm] | several | - | - | -
Glucuronate transport in via proton symport Morphine 3-Glucuronide, periplasmatic | H+ [periplasm] + Morphine 3-Glucuronide [periplasm] → H+ [cytosol] + Morphine 3-Glucuronide [cytosol] | several | - | - | -
Morphine 6-Glucuronide diffusion extracellular to periplasm | Morphine 6-Glucuronide [extracellular space] ⇌ Morphine 6-Glucuronide [periplasm] | several | - | - | -
Glucuronate transport in via proton symport Morphine 6-Glucuronide, periplasmatic | H+ [periplasm] + Morphine 6-Glucuronide [periplasm] → H+ [cytosol] + Morphine 6-Glucuronide [cytosol] | several | - | - | -
beta-glucuronidase reaction product export Morphine, periplasmatic | Morphine [cytosol] → Morphine [periplasm] | several | - | - | -
Morphine diffusion extracellular to periplasm | Morphine [extracellular space] ⇌ Morphine [periplasm] | several | - | - | -
methanesulfonate diffusion extracellular to periplasm | methanesulfonate [extracellular space] ⇌ methanesulfonate [periplasm] | several | - | - | -
methanesulfonate transport via ABC system (periplasm), periplasmatic | ATP [cytosol] + H2O [cytosol] + methanesulfonate [periplasm] → ADP [cytosol] + H+ [cytosol] + methanesulfonate [cytosol] + phosphate [cytosol] | several | - | - | -
Transport of Thf, Extracellular , periplasmatic | 5-Methyltetrahydrofolate [cytosol] → 5-Methyltetrahydrofolate [periplasm] | several | - | - | -
Metronidazole Beta-D-Glucuronide diffusion extracellular to periplasm | Metronidazole Beta-D-Glucuronide [extracellular space] ⇌ Metronidazole Beta-D-Glucuronide [periplasm] | several | - | - | -
Glucuronate transport in via proton symport Metronidazole Beta-D-Glucuronide, periplasmatic | H+ [periplasm] + Metronidazole Beta-D-Glucuronide [periplasm] → H+ [cytosol] + Metronidazole Beta-D-Glucuronide [cytosol] | several | - | - | -
beta-glucuronidase reaction product export Metronidazole, periplasmatic | Metronidazole [cytosol] → Metronidazole [periplasm] | several | - | - | -
Metronidazole diffusion extracellular to periplasm | Metronidazole [extracellular space] ⇌ Metronidazole [periplasm] | several | - | - | -
Sodium diffusion extracellular to periplasm | Sodium [extracellular space] ⇌ Sodium [periplasm] | several | - | - | -
Nicotinic acid transport by proton symport reversible, periplasmatic | H+ [cytosol] + Nicotinate [cytosol] ⇌ H+ [periplasm] + Nicotinate [periplasm] | several | - | - | -
Nicotinate diffusion extracellular to periplasm | Nicotinate [extracellular space] ⇌ Nicotinate [periplasm] | several | - | - | -
Sodium Proton Antiporter (H:Na Is 1:1), periplasmatic | H+ [periplasm] + Sodium [cytosol] ⇌ H+ [cytosol] + Sodium [periplasm] | several | - | - | -
Nicotinamide transport by proton symport reversible, periplasmatic | H+ [cytosol] + Nicotinamide [cytosol] ⇌ H+ [periplasm] + Nicotinamide [periplasm] | several | - | - | -
Nicotinamide diffusion extracellular to periplasm | Nicotinamide [extracellular space] ⇌ Nicotinamide [periplasm] | several | - | - | -
Nitrosochloramphenicol diffusion extracellular to periplasm | Nitrosochloramphenicol [extracellular space] ⇌ Nitrosochloramphenicol [periplasm] | several | - | - | -
Transport of Ammonium ion, periplasmatic | Ammonium [periplasm] ⇌ Ammonium [cytosol] | several | - | - | -
Ammonium diffusion extracellular to periplasm | Ammonium [extracellular space] ⇌ Ammonium [periplasm] | several | - | - | -
NMN diffusion extracellular to periplasm | NMN [extracellular space] ⇌ NMN [periplasm] | several | - | - | -
NMN permease, periplasmatic | NMN [periplasm] → NMN [cytosol] | several | - | - | -
Nitrite diffusion extracellular to periplasm | Nitrite [extracellular space] ⇌ Nitrite [periplasm] | several | - | - | -
nitrite transport in via proton symport, irreversible, periplasmatic | H+ [periplasm] + Nitrite [periplasm] → H+ [cytosol] + Nitrite [cytosol] | several | - | - | -
nitrate transport in via nitrite antiport, periplasmatic | Nitrite [cytosol] + Nitrate [periplasm] → Nitrite [periplasm] + Nitrate [cytosol] | several | - | - | -
Nitrate diffusion extracellular to periplasm | Nitrate [extracellular space] ⇌ Nitrate [periplasm] | several | - | - | -
nitrate transport via ABC system, periplasmatic | ATP [cytosol] + H2O [cytosol] + Nitrate [periplasm] → ADP [cytosol] + H+ [cytosol] + Nitrate [cytosol] + phosphate [cytosol] | several | 3.6.3.26 | - | -
nitrate transport in via proton symport, periplasmatic | H+ [periplasm] + Nitrate [periplasm] → H+ [cytosol] + Nitrate [cytosol] | several | - | - | -
Nisoldipine (M5) Glucuronide diffusion extracellular to periplasm | Nisoldipine (M5) Glucuronide [extracellular space] ⇌ Nisoldipine (M5) Glucuronide [periplasm] | several | - | - | -
Glucuronate transport in via proton symport Nisoldipine (M5) Glucuronide, periplasmatic | H+ [periplasm] + Nisoldipine (M5) Glucuronide [periplasm] → H+ [cytosol] + Nisoldipine (M5) Glucuronide [cytosol] | several | - | - | -
beta-glucuronidase reaction product export Nisoldipine (M5), periplasmatic | Nisoldipine (M5) [cytosol] → Nisoldipine (M5) [periplasm] | several | - | - | -
Nisoldipine (M5) diffusion extracellular to periplasm | Nisoldipine (M5) [extracellular space] ⇌ Nisoldipine (M5) [periplasm] | several | - | - | -
Norverapamil Glucuronide diffusion extracellular to periplasm | Norverapamil Glucuronide [extracellular space] ⇌ Norverapamil Glucuronide [periplasm] | several | - | - | -
Glucuronate transport in via proton symport Norverapamil Glucuronide, periplasmatic | H+ [periplasm] + Norverapamil Glucuronide [periplasm] → H+ [cytosol] + Norverapamil Glucuronide [cytosol] | several | - | - | -
Norverapamil diffusion extracellular to periplasm | Norverapamil [extracellular space] ⇌ Norverapamil [periplasm] | several | - | - | -
Nitrazepam, Benzalin, Neozepam diffusion extracellular to periplasm | Nitrazepam, Benzalin, Neozepam [extracellular space] ⇌ Nitrazepam, Benzalin, Neozepam [periplasm] | several | - | - | -
N-Hydroxylated Phenacetin Glucuronide diffusion extracellular to periplasm | N-Hydroxylated Phenacetin Glucuronide [extracellular space] ⇌ N-Hydroxylated Phenacetin Glucuronide [periplasm] | several | - | - | -
Glucuronate transport in via proton symport N-Hydroxylated Phenacetin Glucuronide, periplasmatic | N-Hydroxylated Phenacetin Glucuronide [periplasm] + H+ [periplasm] → N-Hydroxylated Phenacetin Glucuronide [cytosol] + H+ [cytosol] | several | - | - | -
beta-glucuronidase reaction product export N-Hydroxylated Phenacetin, periplasmatic | N-Hydroxylated Phenacetin [cytosol] → N-Hydroxylated Phenacetin [periplasm] | several | - | - | -
N-Hydroxylated Phenacetin diffusion extracellular to periplasm | N-Hydroxylated Phenacetin [extracellular space] ⇌ N-Hydroxylated Phenacetin [periplasm] | several | - | - | -
O2 transport in via diffusion, periplasmatic | O2 [periplasm] → O2 [cytosol] | several | - | - | -
O2 diffusion extracellular to periplasm | O2 [extracellular space] ⇌ O2 [periplasm] | several | - | - | -
octadecanoate (n-C18:0) diffusion extracellular to periplasm | octadecanoate (n-C18:0) [extracellular space] ⇌ octadecanoate (n-C18:0) [periplasm] | several | - | - | -
Octadecanoate transport via proton symport, periplasmatic | H+ [periplasm] + octadecanoate (n-C18:0) [periplasm] → H+ [cytosol] + octadecanoate (n-C18:0) [cytosol] | several | - | - | -
O-Desmethylepigalantamine Glucuronide diffusion extracellular to periplasm | O-Desmethylepigalantamine Glucuronide [extracellular space] ⇌ O-Desmethylepigalantamine Glucuronide [periplasm] | several | - | - | -
Glucuronate transport in via proton symport O-Desmethylepigalantamine Glucuronide, periplasmatic | H+ [periplasm] + O-Desmethylepigalantamine Glucuronide [periplasm] → H+ [cytosol] + O-Desmethylepigalantamine Glucuronide [cytosol] | several | - | - | -
beta-glucuronidase reaction product export O-Desmethylepigalantamine, periplasmatic | O-Desmethylepigalantamine [cytosol] → O-Desmethylepigalantamine [periplasm] | several | - | - | -
O-Desmethylepigalantamine diffusion extracellular to periplasm | O-Desmethylepigalantamine [extracellular space] ⇌ O-Desmethylepigalantamine [periplasm] | several | - | - | -
O-Desmethylgalantamine Glucuronide diffusion extracellular to periplasm | O-Desmethylgalantamine Glucuronide [extracellular space] ⇌ O-Desmethylgalantamine Glucuronide [periplasm] | several | - | - | -
Glucuronate transport in via proton symport O-Desmethylgalantamine Glucuronide, periplasmatic | H+ [periplasm] + O-Desmethylgalantamine Glucuronide [periplasm] → H+ [cytosol] + O-Desmethylgalantamine Glucuronide [cytosol] | several | - | - | -
beta-glucuronidase reaction product export O-Desmethylgalantamine, periplasmatic | O-Desmethylgalantamine [cytosol] → O-Desmethylgalantamine [periplasm] | several | - | - | -
O-Desmethylgalantamine diffusion extracellular to periplasm | O-Desmethylgalantamine [extracellular space] ⇌ O-Desmethylgalantamine [periplasm] | several | - | - | -
Etravarine Monohydroxylated Glucuronide (M7) diffusion extracellular to periplasm | Etravarine Monohydroxylated Glucuronide (M7) [extracellular space] ⇌ Etravarine Monohydroxylated Glucuronide (M7) [periplasm] | several | - | - | -
Glucuronate transport in via proton symport Etravarine Monohydroxylated Glucuronide (M7), periplasmatic | H+ [periplasm] + Etravarine Monohydroxylated Glucuronide (M7) [periplasm] → H+ [cytosol] + Etravarine Monohydroxylated Glucuronide (M7) [cytosol] | several | - | - | -
beta-glucuronidase reaction product export Etravarine Monohydroxylated (M1  M2  M3), periplasmatic | Etravarine Monohydroxylated (M1, M2, M3) [cytosol] → Etravarine Monohydroxylated (M1, M2, M3) [periplasm] | several | - | - | -
Etravarine Monohydroxylated (M1, M2, M3) diffusion extracellular to periplasm | Etravarine Monohydroxylated (M1, M2, M3) [extracellular space] ⇌ Etravarine Monohydroxylated (M1, M2, M3) [periplasm] | several | - | - | -
Phenobarbital O-Glucuronide diffusion extracellular to periplasm | Phenobarbital O-Glucuronide [extracellular space] ⇌ Phenobarbital O-Glucuronide [periplasm] | several | - | - | -
Glucuronate transport in via proton symport Phenobarbital O-Glucuronide, periplasmatic | H+ [periplasm] + Phenobarbital O-Glucuronide [periplasm] → H+ [cytosol] + Phenobarbital O-Glucuronide [cytosol] | several | - | - | -
beta-glucuronidase reaction product export P-Hydroxyphenobarbital, periplasmatic | P-Hydroxyphenobarbital [cytosol] → P-Hydroxyphenobarbital [periplasm] | several | - | - | -
P-Hydroxyphenobarbital diffusion extracellular to periplasm | P-Hydroxyphenobarbital [extracellular space] ⇌ P-Hydroxyphenobarbital [periplasm] | several | - | - | -
Oxalate secretion by diffusion, periplasmatic | oxalate(2-) [cytosol] → oxalate(2-) [periplasm] | several | - | - | -
oxalate(2-) diffusion extracellular to periplasm | oxalate(2-) [extracellular space] ⇌ oxalate(2-) [periplasm] | several | - | - | -
phenylacetate diffusion extracellular to periplasm | phenylacetate [extracellular space] ⇌ phenylacetate [periplasm] | several | - | - | -
phenylacetate transport in via proton symporter, periplasmatic | H+ [periplasm] + phenylacetate [periplasm] ⇌ H+ [cytosol] + phenylacetate [cytosol] | several | - | - | -
Lead diffusion extracellular to periplasm | Lead [extracellular space] ⇌ Lead [periplasm] | several | - | - | -
Lead (Pb+2) ABC transporter, periplasmatic | ATP [cytosol] + H2O [cytosol] + Lead [cytosol] → ADP [cytosol] + H+ [cytosol] + Lead [periplasm] + phosphate [cytosol] | several | - | - | -
p-Cresol diffusion extracellular to periplasm | p-Cresol [extracellular space] ⇌ p-Cresol [periplasm] | several | - | - | -
p-cresol transport via proton symport, periplasmatic | H+ [periplasm] + p-Cresol [periplasm] ⇌ H+ [cytosol] + p-Cresol [cytosol] | several | - | - | -
Protoheme diffusion extracellular to periplasm | Protoheme [extracellular space] ⇌ Protoheme [periplasm] | several | - | - | -
Heme transport via ABC system, periplasmatic | ATP [cytosol] + H2O [cytosol] + Protoheme [periplasm] → ADP [cytosol] + H+ [cytosol] + Protoheme [cytosol] + phosphate [cytosol] | several | - | - | -
L-phenylalanine diffusion extracellular to periplasm | L-phenylalanine [extracellular space] ⇌ L-phenylalanine [periplasm] | several | - | - | -
L-phenylalanine transport via proton symport, periplasmatic | H+ [periplasm] + L-phenylalanine [periplasm] → H+ [cytosol] + L-phenylalanine [cytosol] | several | - | - | -
Transport of L-Phenylalanine  via Diffusion, periplasmatic | L-phenylalanine [periplasm] ⇌ L-phenylalanine [cytosol] | several | - | - | -
3-(3-Hydroxyphenyl)Propionate Glucuronide diffusion extracellular to periplasm | 3-(3-Hydroxyphenyl)Propionate Glucuronide [extracellular space] ⇌ 3-(3-Hydroxyphenyl)Propionate Glucuronide [periplasm] | several | - | - | -
Glucuronate transport in via proton symport 3-(3-Hydroxyphenyl)Propionate Glucuronide, periplasmatic | H+ [periplasm] + 3-(3-Hydroxyphenyl)Propionate Glucuronide [periplasm] → H+ [cytosol] + 3-(3-Hydroxyphenyl)Propionate Glucuronide [cytosol] | several | - | - | -
beta-glucuronidase reaction product export 3-(3-hydroxyphenyl)propionate, periplasmatic | p-hydroxyphenylpropionic acid [cytosol] → p-hydroxyphenylpropionic acid [periplasm] | several | - | - | -
p-hydroxyphenylpropionic acid diffusion extracellular to periplasm | p-hydroxyphenylpropionic acid [extracellular space] ⇌ p-hydroxyphenylpropionic acid [periplasm] | several | - | - | -
Phenacetin Glucuronide diffusion extracellular to periplasm | Phenacetin Glucuronide [extracellular space] ⇌ Phenacetin Glucuronide [periplasm] | several | - | - | -
Glucuronate transport in via proton symport Phenacetin Glucuronide, periplasmatic | H+ [periplasm] + Phenacetin Glucuronide [periplasm] → H+ [cytosol] + Phenacetin Glucuronide [cytosol] | several | - | - | -
Pimelate diffusion extracellular to periplasm | Pimelate [extracellular space] ⇌ Pimelate [periplasm] | several | - | - | -
pimelate transport via diffusion, reversible, periplasmatic | Pimelate [periplasm] ⇌ Pimelate [cytosol] | several | - | - | -
phosphate transport via ABC system, periplasmatic | ATP [cytosol] + H2O [cytosol] + phosphate [periplasm] → ADP [cytosol] + H+ [cytosol] + 2 phosphate [cytosol] | several | - | - | -
PIt6b irreversible, periplasmatic | H+ [periplasm] + phosphate [periplasm] → H+ [cytosol] + phosphate [cytosol] | several | - | - | -
PIt7ir, periplasmatic | 3 Sodium [periplasm] + phosphate [periplasm] → 3 Sodium [cytosol] + phosphate [cytosol] | several | - | - | -
hydrogenphosphate diffusion extracellular to periplasm | phosphate [extracellular space] ⇌ phosphate [periplasm] | several | - | - | -
(R)-Pantothenate diffusion extracellular to periplasm | (R)-Pantothenate [extracellular space] ⇌ (R)-Pantothenate [periplasm] | several | - | - | -
Pantothenate sodium symporter, periplasmatic | Sodium [periplasm] + (R)-Pantothenate [periplasm] → Sodium [cytosol] + (R)-Pantothenate [cytosol] | several | - | - | -
Propionate transport via proton symport reversible, periplasmatic | H+ [cytosol] + Propionate [cytosol] ⇌ H+ [periplasm] + Propionate [periplasm] | several | - | - | -
propionate diffusion extracellular to periplasm | Propionate [extracellular space] ⇌ Propionate [periplasm] | several | - | - | -
Diphosphate exporter, periplasmatic | Diphosphate [cytosol] → Diphosphate [periplasm] | several | - | - | -
Diphosphate diffusion extracellular to periplasm | Diphosphate [extracellular space] ⇌ Diphosphate [periplasm] | several | - | - | -
Phenylpropanoate diffusion extracellular to periplasm | Phenylpropanoate [extracellular space] ⇌ Phenylpropanoate [periplasm] | several | - | - | -
3-phenylpropionate transport via proton symport, reversible, periplasmatic | H+ [periplasm] + Phenylpropanoate [periplasm] ⇌ H+ [cytosol] + Phenylpropanoate [cytosol] | several | - | - | -
Probenecid Acyl Beta-D-Glucuronide diffusion extracellular to periplasm | Probenecid Acyl Beta-D-Glucuronide [extracellular space] ⇌ Probenecid Acyl Beta-D-Glucuronide [periplasm] | several | - | - | -
Glucuronate transport in via proton symport Probenecid Acyl Beta-D-Glucuronide, periplasmatic | H+ [periplasm] + Probenecid Acyl Beta-D-Glucuronide [periplasm] → H+ [cytosol] + Probenecid Acyl Beta-D-Glucuronide [cytosol] | several | - | - | -
beta-glucuronidase reaction product export Probenecid, periplasmatic | Probenecid [cytosol] → Probenecid [periplasm] | several | - | - | -
Probenecid diffusion extracellular to periplasm | Probenecid [extracellular space] ⇌ Probenecid [periplasm] | several | - | - | -
Prontosil Glucuronide diffusion extracellular to periplasm | Prontosil Glucuronide [extracellular space] ⇌ Prontosil Glucuronide [periplasm] | several | - | - | -
Glucuronate transport in via proton symport Prontosil Glucuronide, periplasmatic | H+ [periplasm] + Prontosil Glucuronide [periplasm] → H+ [cytosol] + Prontosil Glucuronide [cytosol] | several | - | - | -
beta-glucuronidase reaction product export Prontosil, periplasmatic | Prontosil [cytosol] → Prontosil [periplasm] | several | - | - | -
Prontosil diffusion extracellular to periplasm | Prontosil [extracellular space] ⇌ Prontosil [periplasm] | several | - | - | -
Propranolol Glucuronide diffusion extracellular to periplasm | Propranolol Glucuronide [extracellular space] ⇌ Propranolol Glucuronide [periplasm] | several | - | - | -
Glucuronate transport in via proton symport Propranolol Glucuronide, periplasmatic | H+ [periplasm] + Propranolol Glucuronide [periplasm] → H+ [cytosol] + Propranolol Glucuronide [cytosol] | several | - | - | -
beta-glucuronidase reaction product export Propranolol, periplasmatic | Propranolol [cytosol] → Propranolol [periplasm] | several | - | - | -
Propranolol diffusion extracellular to periplasm | Propranolol [extracellular space] ⇌ Propranolol [periplasm] | several | - | - | -
L-proline diffusion extracellular to periplasm | L-proline [extracellular space] ⇌ L-proline [periplasm] | several | - | - | -
Transport of Proline via Pat4, periplasmatic | L-proline [periplasm] ⇌ L-proline [cytosol] | several | - | - | -
L-proline transport via ABC system, periplasmatic | ATP [cytosol] + H2O [cytosol] + L-proline [periplasm] → ADP [cytosol] + H+ [cytosol] + phosphate [cytosol] + L-proline [cytosol] | several | - | - | -
L proline transport in via proton symport, periplasmatic | H+ [periplasm] + L-proline [periplasm] → H+ [cytosol] + L-proline [cytosol] | several | - | - | -
Na+/Proline-L Symporter, periplasmatic | Sodium [periplasm] + L-proline [periplasm] → Sodium [cytosol] + L-proline [cytosol] | several | - | - | -
Paroxetine Mii Glucuronide diffusion extracellular to periplasm | Paroxetine Mii Glucuronide [extracellular space] ⇌ Paroxetine Mii Glucuronide [periplasm] | several | - | - | -
Glucuronate transport in via proton symport Paroxetine Mii Glucuronide, periplasmatic | H+ [periplasm] + Paroxetine Mii Glucuronide [periplasm] → H+ [cytosol] + Paroxetine Mii Glucuronide [cytosol] | several | - | - | -
beta-glucuronidase reaction product export Paroxetine Mii, periplasmatic | Paroxetine Mii [cytosol] → Paroxetine Mii [periplasm] | several | - | - | -
Paroxetine Mii diffusion extracellular to periplasm | Paroxetine Mii [extracellular space] ⇌ Paroxetine Mii [periplasm] | several | - | - | -
Paroxetine Mi Glucuronide diffusion extracellular to periplasm | Paroxetine Mi Glucuronide [extracellular space] ⇌ Paroxetine Mi Glucuronide [periplasm] | several | - | - | -
Glucuronate transport in via proton symport Paroxetine Mi Glucuronide, periplasmatic | H+ [periplasm] + Paroxetine Mi Glucuronide [periplasm] → H+ [cytosol] + Paroxetine Mi Glucuronide [cytosol] | several | - | - | -
beta-glucuronidase reaction product export Paroxetine Mi, periplasmatic | Paroxetine Mi [cytosol] → Paroxetine Mi [periplasm] | several | - | - | -
Paroxetine Mi diffusion extracellular to periplasm | Paroxetine Mi [extracellular space] ⇌ Paroxetine Mi [periplasm] | several | - | - | -
pitavastatin-glucuronide diffusion extracellular to periplasm | pitavastatin-glucuronide [extracellular space] ⇌ pitavastatin-glucuronide [periplasm] | several | - | - | -
Glucuronate transport in via proton symport pitavastatin-glucuronide, periplasmatic | H+ [periplasm] + pitavastatin-glucuronide [periplasm] → H+ [cytosol] + pitavastatin-glucuronide [cytosol] | several | - | - | -
beta-glucuronidase reaction product export pitavastatin, periplasmatic | pitavastatin [cytosol] → pitavastatin [periplasm] | several | - | - | -
pitavastatin diffusion extracellular to periplasm | pitavastatin [extracellular space] ⇌ pitavastatin [periplasm] | several | - | - | -
pravastatin glucuronide diffusion extracellular to periplasm | pravastatin glucuronide [extracellular space] ⇌ pravastatin glucuronide [periplasm] | several | - | - | -
Glucuronate transport in via proton symport pravastatin glucuronide, periplasmatic | H+ [periplasm] + pravastatin glucuronide [periplasm] → H+ [cytosol] + pravastatin glucuronide [cytosol] | several | - | - | -
beta-glucuronidase reaction product export pravastatin, periplasmatic | pravastatin [cytosol] → pravastatin [periplasm] | several | - | - | -
pravastatin diffusion extracellular to periplasm | pravastatin [extracellular space] ⇌ pravastatin [periplasm] | several | - | - | -
Pyridoxamine diffusion extracellular to periplasm | Pyridoxamine [extracellular space] ⇌ Pyridoxamine [periplasm] | several | - | - | -
Pyridoxamine transport via ECF transporter, periplasmatic | ATP [cytosol] + H2O [cytosol] + Pyridoxamine [periplasm] → ADP [cytosol] + H+ [cytosol] + phosphate [cytosol] + Pyridoxamine [cytosol] | several | - | - | -
Pyridoxine diffusion extracellular to periplasm | Pyridoxine [extracellular space] ⇌ Pyridoxine [periplasm] | several | - | - | -
Pyridoxine transport via ECF transporter, periplasmatic | ATP [cytosol] + H2O [cytosol] + Pyridoxine [periplasm] → ADP [cytosol] + H+ [cytosol] + phosphate [cytosol] + Pyridoxine [cytosol] | several | - | - | -
Pyridoxal diffusion extracellular to periplasm | Pyridoxal [extracellular space] ⇌ Pyridoxal [periplasm] | several | - | - | -
Pyridoxal transport via ECF transporter, periplasmatic | ATP [cytosol] + H2O [cytosol] + Pyridoxal [periplasm] → ADP [cytosol] + H+ [cytosol] + phosphate [cytosol] + Pyridoxal [cytosol] | several | - | - | -
Lactam N-Glucuronide Of R406 diffusion extracellular to periplasm | Lactam N-Glucuronide Of R406 [extracellular space] ⇌ Lactam N-Glucuronide Of R406 [periplasm] | several | - | - | -
Glucuronate transport in via proton symport Lactam N-Glucuronide Of R406, periplasmatic | H+ [periplasm] + Lactam N-Glucuronide Of R406 [periplasm] → H+ [cytosol] + Lactam N-Glucuronide Of R406 [cytosol] | several | - | - | -
beta-glucuronidase reaction product export R406, periplasmatic | R406 [cytosol] → R406 [periplasm] | several | - | - | -
R406 diffusion extracellular to periplasm | R406 [extracellular space] ⇌ R406 [periplasm] | several | - | - | -
Glucuronide R529 diffusion extracellular to periplasm | Glucuronide R529 [extracellular space] ⇌ Glucuronide R529 [periplasm] | several | - | - | -
Glucuronate transport in via proton symport Glucuronide R529, periplasmatic | H+ [periplasm] + Glucuronide R529 [periplasm] → H+ [cytosol] + Glucuronide R529 [cytosol] | several | - | - | -
beta-glucuronidase reaction product export R529, periplasmatic | R529 [cytosol] → R529 [periplasm] | several | - | - | -
R529 diffusion extracellular to periplasm | R529 [extracellular space] ⇌ R529 [periplasm] | several | - | - | -
R788 (Fostamatinib) diffusion extracellular to periplasm | R788 (Fostamatinib) [extracellular space] ⇌ R788 (Fostamatinib) [periplasm] | several | - | - | -
regorafenib-N-?î?Ö-glucuronide diffusion extracellular to periplasm | regorafenib-N-ß-glucuronide [extracellular space] ⇌ regorafenib-N-ß-glucuronide [periplasm] | several | - | - | -
Glucuronate transport in via proton symport regorafenib-glucuronide, periplasmatic | H+ [periplasm] + regorafenib-N-ß-glucuronide [periplasm] → H+ [cytosol] + regorafenib-N-ß-glucuronide [cytosol] | several | - | - | -
beta-glucuronidase reaction product export regorafenib, periplasmatic | Regorafenib [cytosol] → Regorafenib [periplasm] | several | - | - | -
Regorafenib diffusion extracellular to periplasm | Regorafenib [extracellular space] ⇌ Regorafenib [periplasm] | several | - | - | -
Repaglinide Acyl-Beta-D-Glucuronide diffusion extracellular to periplasm | Repaglinide Acyl-Beta-D-Glucuronide [extracellular space] ⇌ Repaglinide Acyl-Beta-D-Glucuronide [periplasm] | several | - | - | -
Glucuronate transport in via proton symport Repaglinide Acyl-Beta-D-Glucuronide, periplasmatic | H+ [periplasm] + Repaglinide Acyl-Beta-D-Glucuronide [periplasm] → H+ [cytosol] + Repaglinide Acyl-Beta-D-Glucuronide [cytosol] | several | - | - | -
beta-glucuronidase reaction product export Repaglinide, periplasmatic | Repaglinide [cytosol] → Repaglinide [periplasm] | several | - | - | -
Repaglinide diffusion extracellular to periplasm | Repaglinide [extracellular space] ⇌ Repaglinide [periplasm] | several | - | - | -
Riboflavin diffusion extracellular to periplasm | Riboflavin [extracellular space] ⇌ Riboflavin [periplasm] | several | - | - | -
riboflavin transport in via proton symport reversible, periplasmatic | H+ [periplasm] + Riboflavin [periplasm] ⇌ H+ [cytosol] + Riboflavin [cytosol] | several | - | - | -
D-ribose diffusion extracellular to periplasm | D-ribose [extracellular space] ⇌ D-ribose [periplasm] | several | - | - | -
D-ribose transport via ABC system, periplasmatic | ATP [cytosol] + H2O [cytosol] + D-ribose [periplasm] → ADP [cytosol] + H+ [cytosol] + phosphate [cytosol] + D-ribose [cytosol] | several | 3.6.3.17 | - | -
D-ribose transport out via ABC system, periplasmatic | ATP [cytosol] + H2O [cytosol] + D-ribose [cytosol] → ADP [cytosol] + H+ [cytosol] + phosphate [cytosol] + D-ribose [periplasm] | several | - | - | -
L-Rhamnose diffusion extracellular to periplasm | L-Rhamnose [extracellular space] ⇌ L-Rhamnose [periplasm] | several | - | - | -
L-rhamnose transport via proton symport, periplasmatic | H+ [periplasm] + L-Rhamnose [periplasm] ⇌ H+ [cytosol] + L-Rhamnose [cytosol] | several | - | - | -
SKF 104557 Carbamyl Glucuronide diffusion extracellular to periplasm | SKF 104557 Carbamyl Glucuronide [extracellular space] ⇌ SKF 104557 Carbamyl Glucuronide [periplasm] | several | - | - | -
Glucuronate transport in via proton symport SKF 104557 Carbamyl Glucuronide, periplasmatic | H+ [periplasm] + SKF 104557 Carbamyl Glucuronide [periplasm] → H+ [cytosol] + SKF 104557 Carbamyl Glucuronide [cytosol] | several | - | - | -
beta-glucuronidase reaction product export SKF 104557  (N-Despropyl Ropinirole), periplasmatic | SKF 104557 (N-Despropyl Ropinirole) [cytosol] → SKF 104557 (N-Despropyl Ropinirole) [periplasm] | several | - | - | -
SKF 104557  (N-Despropyl Ropinirole) diffusion extracellular to periplasm | SKF 104557 (N-Despropyl Ropinirole) [extracellular space] ⇌ SKF 104557 (N-Despropyl Ropinirole) [periplasm] | several | - | - | -
SKF 96990 Glucuronide diffusion extracellular to periplasm | SKF 96990 Glucuronide [extracellular space] ⇌ SKF 96990 Glucuronide [periplasm] | several | - | - | -
Glucuronate transport in via proton symport SKF 96990 Glucuronide, periplasmatic | H+ [periplasm] + SKF 96990 Glucuronide [periplasm] → H+ [cytosol] + SKF 96990 Glucuronide [cytosol] | several | - | - | -
beta-glucuronidase reaction product export SKF 96990, periplasmatic | SKF 96990 [cytosol] → SKF 96990 [periplasm] | several | - | - | -
SKF 96990 diffusion extracellular to periplasm | SKF 96990 [extracellular space] ⇌ SKF 96990 [periplasm] | several | - | - | -
SKF 89124 Glucuronide diffusion extracellular to periplasm | SKF 89124 Glucuronide [extracellular space] ⇌ SKF 89124 Glucuronide [periplasm] | several | - | - | -
Glucuronate transport in via proton symport SKF 89124 Glucuronide, periplasmatic | H+ [periplasm] + SKF 89124 Glucuronide [periplasm] → H+ [cytosol] + SKF 89124 Glucuronide [cytosol] | several | - | - | -
beta-glucuronidase reaction product export Hydroxy Ropinirole, periplasmatic | Hydroxy Ropinirole [cytosol] → Hydroxy Ropinirole [periplasm] | several | - | - | -
Hydroxy Ropinirole diffusion extracellular to periplasm | Hydroxy Ropinirole [extracellular space] ⇌ Hydroxy Ropinirole [periplasm] | several | - | - | -
rosuvastatin-glucuronide diffusion extracellular to periplasm | rosuvastatin-glucuronide [extracellular space] ⇌ rosuvastatin-glucuronide [periplasm] | several | - | - | -
Glucuronate transport in via proton symport rosuvastatin-glucuronide, periplasmatic | H+ [periplasm] + rosuvastatin-glucuronide [periplasm] → H+ [cytosol] + rosuvastatin-glucuronide [cytosol] | several | - | - | -
beta-glucuronidase reaction product export rosuvastatin, periplasmatic | rosuvastatin [cytosol] → rosuvastatin [periplasm] | several | - | - | -
rosuvastatin diffusion extracellular to periplasm | rosuvastatin [extracellular space] ⇌ rosuvastatin [periplasm] | several | - | - | -
R-6-Hydroxywarfarin Glucuronate diffusion extracellular to periplasm | R-6-Hydroxywarfarin Glucuronate [extracellular space] ⇌ R-6-Hydroxywarfarin Glucuronate [periplasm] | several | - | - | -
Glucuronate transport in via proton symport R-6-Hydroxywarfarin Glucuronate, periplasmatic | R-6-Hydroxywarfarin Glucuronate [periplasm] + H+ [periplasm] → R-6-Hydroxywarfarin Glucuronate [cytosol] + H+ [cytosol] | several | - | - | -
beta-glucuronidase reaction product export R-6-Hydroxywarfarin, periplasmatic | R-6-Hydroxywarfarin [cytosol] → R-6-Hydroxywarfarin [periplasm] | several | - | - | -
R-6-Hydroxywarfarin diffusion extracellular to periplasm | R-6-Hydroxywarfarin [extracellular space] ⇌ R-6-Hydroxywarfarin [periplasm] | several | - | - | -
R-7-Hydroxy Warfarin Glucuronate diffusion extracellular to periplasm | R-7-Hydroxy Warfarin Glucuronate [extracellular space] ⇌ R-7-Hydroxy Warfarin Glucuronate [periplasm] | several | - | - | -
Glucuronate transport in via proton symport R-7-Hydroxy Warfarin Glucuronate, periplasmatic | R-7-Hydroxy Warfarin Glucuronate [periplasm] + H+ [periplasm] → R-7-Hydroxy Warfarin Glucuronate [cytosol] + H+ [cytosol] | several | - | - | -
beta-glucuronidase reaction product export R-7-Hydroxywarfarin, periplasmatic | R-7-Hydroxywarfarin [cytosol] → R-7-Hydroxywarfarin [periplasm] | several | - | - | -
R-7-Hydroxywarfarin diffusion extracellular to periplasm | R-7-Hydroxywarfarin [extracellular space] ⇌ R-7-Hydroxywarfarin [periplasm] | several | - | - | -
R-8-Hydroxywarfarin Glucuronate diffusion extracellular to periplasm | R-8-Hydroxywarfarin Glucuronate [extracellular space] ⇌ R-8-Hydroxywarfarin Glucuronate [periplasm] | several | - | - | -
Glucuronate transport in via proton symport R-8-Hydroxywarfarin Glucuronate, periplasmatic | R-8-Hydroxywarfarin Glucuronate [periplasm] + H+ [periplasm] → R-8-Hydroxywarfarin Glucuronate [cytosol] + H+ [cytosol] | several | - | - | -
beta-glucuronidase reaction product export R-8-Hydroxywarfarin, periplasmatic | R-8-Hydroxywarfarin [cytosol] → R-8-Hydroxywarfarin [periplasm] | several | - | - | -
R-8-Hydroxywarfarin diffusion extracellular to periplasm | R-8-Hydroxywarfarin [extracellular space] ⇌ R-8-Hydroxywarfarin [periplasm] | several | - | - | -
Salicin diffusion extracellular to periplasm | Salicin [extracellular space] ⇌ Salicin [periplasm] | several | - | - | -
salicin transport via PEP:Pyr PTS, periplasmatic | Phosphoenolpyruvate [cytosol] + Salicin [periplasm] → Pyruvate [cytosol] + Salicin 6-phosphate [cytosol] | several | - | - | -
D-glucitol diffusion extracellular to periplasm | D-glucitol [extracellular space] ⇌ D-glucitol [periplasm] | several | - | - | -
D sorbitol transport via PEPPyr PTS, periplasmatic | Phosphoenolpyruvate [cytosol] + D-glucitol [periplasm] → Pyruvate [cytosol] + D-Sorbitol 6-phosphate [cytosol] | several | - | - | -
beta-glucuronidase reaction product export Sb-611855 (Intermediate Of M3), periplasmatic | Sb-611855 (Intermediate Of M3) [cytosol] → Sb-611855 (Intermediate Of M3) [periplasm] | several | - | - | -
Sb-611855 (Intermediate Of M3) diffusion extracellular to periplasm | Sb-611855 (Intermediate Of M3) [extracellular space] ⇌ Sb-611855 (Intermediate Of M3) [periplasm] | several | - | - | -
beta-glucuronidase reaction product export Sb_Y (Intermediate Of M4), periplasmatic | Sb_Y (Intermediate Of M4) [cytosol] → Sb_Y (Intermediate Of M4) [periplasm] | several | - | - | -
Sb_Y (Intermediate Of M4) diffusion extracellular to periplasm | Sb_Y (Intermediate Of M4) [extracellular space] ⇌ Sb_Y (Intermediate Of M4) [periplasm] | several | - | - | -
SCH 488128 diffusion extracellular to periplasm | SCH 488128 [extracellular space] ⇌ SCH 488128 [periplasm] | several | - | - | -
Glucuronate transport in via proton symport SCH 488128, periplasmatic | H+ [periplasm] + SCH 488128 [periplasm] → H+ [cytosol] + SCH 488128 [cytosol] | several | - | - | -
SCH 57871 Glucuronide diffusion extracellular to periplasm | SCH 57871 Glucuronide [extracellular space] ⇌ SCH 57871 Glucuronide [periplasm] | several | - | - | -
Glucuronate transport in via proton symport SCH 57871 Glucuronide, periplasmatic | H+ [periplasm] + SCH 57871 Glucuronide [periplasm] → H+ [cytosol] + SCH 57871 Glucuronide [cytosol] | several | - | - | -